Streptomyces coelicolor A3(2) (jmcamza/biotech-strains-gems): Membrane Metabolism
Organism: Streptomyces coelicolor
9 reactions and 2 genes.
The model file names no subsystems; reactions are grouped by the subsystem or pathway that their identifiers have in BiGG, VMH, KEGG or MetaCyc, so a group may be only a fragment of its pathway.

- 3 H+ + (S)-Methylmalonyl-CoA + 2 NADPH + Arachidic acid => CO2 + CoA + H2O + 2 NADP+ + Methyl behenic acid in the cytosol. FASm220, encoded by NP_630898.1.
- 3 H+ + (S)-Methylmalonyl-CoA + 2 NADPH + Methyl behenic acid => CO2 + CoA + H2O + 2 NADP+ + Dimethyl lignoceric acid in the cytosol. FASm240, encoded by NP_630898.1.
- 3 H+ + (S)-Methylmalonyl-CoA + 2 NADPH + Dimethyl lignoceric acid => CO2 + CoA + H2O + 2 NADP+ + Tri-methyl hexacosanoate in the cytosol. FASm260, encoded by NP_630898.1.
- 3 H+ + (S)-Methylmalonyl-CoA + 2 NADPH + Tri-methyl hexacosanoate => CO2 + CoA + H2O + 2 NADP+ + Tetra-methyl octacosanoate in the cytosol. FASm280, encoded by NP_630898.1.
- 2 H+ + 2 Tetra-methyl octacosanoate + Phthiocerol A => 2 H2O + Phthiocerol dimycocerosate A (Mtb) in the cytosol. PDIMAS, no gene assigned.
- 14 H+ + 2 Malonyl-CoA + 2 (S)-Methylmalonyl-CoA + 10 NADPH + Eicosanoyl-ACP (n-C20:0) => 2 CO2 + 4 CoA + 5 H2O + 10 NADP+ + Phthiocerol precursor bound ACP in the cytosol. PREPTHS, no gene assigned.
- H2O + Phthiocerol precursor bound ACP => Acyl carrier protein + H+ + Phthiocerol precursor in the cytosol. PREPHACPH, encoded by NP_630385.1.
- H+ + Phthiocerol precursor => CO2 + Phthiodolone in the cytosol. PHTHDLS, no gene assigned.
- S-Adenosyl-L-methionine + NADPH + Phthiodolone => S-Adenosyl-L-homocysteine + NADP+ + Phthiocerol A in the cytosol. PHTHS, no gene assigned.